phosphopantothenate biosynthesis I in an organism or community that the file does not name
Subsystem of MGYG000313469.gff (ParkinsonLab/ChickenGIT_modeling), a genome-scale metabolic model of an organism or community that the file does not name. It holds 3 reactions and 1 gene.

1. ATP:pantothenate 4'-phosphotransferase, EC 2.7.1.33
   ATP + Pantetheine → ADP + H+ + Phosphopantetheine  (cytosol)
   Genes: MGYG000313469_11_33446_32676

2. ATP:pantothenate 4'-phosphotransferase, EC 2.7.1.33
   ATP + N-Pantothenoylcysteine → ADP + H+ + (R)-4'-Phosphopantothenoyl-L-cysteine  (cytosol)
   Genes: MGYG000313469_11_33446_32676

3. ATP:pantothenate 4'-phosphotransferase, EC 2.7.1.33
   ATP + PAN → ADP + H+ + 4-phosphopantothenate  (cytosol)
   Genes: MGYG000313469_11_33446_32676